EMBL GEMs Mycoplasma bovoculi M165 69: Transport, Inner Membrane
Organism: Mycoplasma bovoculi M165 69
19 reactions and 1 gene.
The model file names no subsystems; reactions are grouped by the subsystem or pathway that their identifiers have in BiGG, VMH, KEGG or MetaCyc, so a group may be only a fragment of its pathway.

1. 2-Acyl-sn-glycero-3-phosphoglycerol (n-C12:0) transporter via facilitated diffusion (periplasm) (2AGPG120tipp)
   2-Acyl-sn-glycero-3-phosphoglycerol (n-C12:0) [periplasm] → 2-Acyl-sn-glycero-3-phosphoglycerol (n-C12:0) [cytosol]

2. 2-Acyl-sn-glycero-3-phosphoglycerol (n-C14:0) transporter via facilitated diffusion (periplasm) (2AGPG140tipp)
   2-Acyl-sn-glycero-3-phosphoglycerol (n-C14:0) [periplasm] → 2-Acyl-sn-glycero-3-phosphoglycerol (n-C14:0) [cytosol]

3. 2-Acyl-sn-glycero-3-phosphoglycerol (n-C16:0) transporter via facilitated diffusion (periplasm) (2AGPG160tipp)
   2-Acyl-sn-glycero-3-phosphoglycerol (n-C16:0) [periplasm] → 2-Acyl-sn-glycero-3-phosphoglycerol (n-C16:0) [cytosol]

4. 2-Acyl-sn-glycero-3-phosphoglycerol (n-C16:1) transporter via facilitated diffusion (periplasm) (2AGPG161tipp)
   2-Acyl-sn-glycero-3-phosphoglycerol (n-C16:1) [periplasm] → 2-Acyl-sn-glycero-3-phosphoglycerol (n-C16:1) [cytosol]

5. 2-Acyl-sn-glycero-3-phosphoglycerol (n-C18:0) transporter via facilitated diffusion (periplasm) (2AGPG180tipp)
   2-Acyl-sn-glycero-3-phosphoglycerol (n-C18:0) [periplasm] → 2-Acyl-sn-glycero-3-phosphoglycerol (n-C18:0) [cytosol]

6. 2-Acyl-sn-glycero-3-phosphoglycerol (n-C18:1) transporter via facilitated diffusion (periplasm) (2AGPG181tipp)
   2-Acyl-sn-glycero-3-phosphoglycerol (n-C18:1) [periplasm] → 2-Acyl-sn-glycero-3-phosphoglycerol (n-C18:1) [cytosol]

7. H2O transport via diffusion (periplasm) (H2Otpp)
   H2O [periplasm] ⇌ H2O [cytosol]
   Genes: none (spontaneous)

8. L-isoleucine transport via ABC system (periplasm) (ILEabcpp)
   ATP [cytosol] + H2O [cytosol] + L-Isoleucine [periplasm] → ADP [cytosol] + H+ [cytosol] + L-Isoleucine [cytosol] + Phosphate [cytosol]

9. L-isoleucine reversible transport via proton symport (periplasm) (ILEt2rpp)
   H+ [periplasm] + L-Isoleucine [periplasm] ⇌ H+ [cytosol] + L-Isoleucine [cytosol]

10. Nicotinic acid transport via proton symport  periplasm (NACt1pp)
   H+ [periplasm] + Nicotinate [periplasm] → H+ [cytosol] + Nicotinate [cytosol]

11. Phosphatidylglycerol transport via ABC system (n-C12:0, periplasm) (PG120abcpp)
   ATP [cytosol] + H2O [cytosol] + Phosphatidylglycerol (didodecanoyl, n-C12:0) [cytosol] → ADP [cytosol] + H+ [cytosol] + Phosphate [cytosol] + Phosphatidylglycerol (didodecanoyl, n-C12:0) [periplasm]

12. Phosphatidylglycerol transport via ABC system (n-C14:0, periplasm) (PG140abcpp)
   ATP [cytosol] + H2O [cytosol] + Phosphatidylglycerol (ditetradecanoyl, n-C14:0) [cytosol] → ADP [cytosol] + H+ [cytosol] + Phosphate [cytosol] + Phosphatidylglycerol (ditetradecanoyl, n-C14:0) [periplasm]

13. Phosphatidylglycerol transport via ABC system (n-C16:0, periplasm) (PG160abcpp)
   ATP [cytosol] + H2O [cytosol] + Phosphatidylglycerol (dihexadecanoyl, n-C16:0) [cytosol] → ADP [cytosol] + H+ [cytosol] + Phosphate [cytosol] + Phosphatidylglycerol (dihexadecanoyl, n-C16:0) [periplasm]

14. Phosphatidylglycerol transport via ABC system (n-C16:1, periplasm) (PG161abcpp)
   ATP [cytosol] + H2O [cytosol] + Phosphatidylglycerol (dihexadec-9-enoyl, n-C16:1) [cytosol] → ADP [cytosol] + H+ [cytosol] + Phosphate [cytosol] + Phosphatidylglycerol (dihexadec-9-enoyl, n-C16:1) [periplasm]

15. Phosphatidylglycerol transport via ABC system (n-C18:0, periplasm) (PG180abcpp)
   ATP [cytosol] + H2O [cytosol] + Phosphatidylglycerol (dioctadecanoyl, n-C18:0) [cytosol] → ADP [cytosol] + H+ [cytosol] + Phosphate [cytosol] + Phosphatidylglycerol (dioctadecanoyl, n-C18:0) [periplasm]

16. Phosphatidylglycerol transport via ABC system (n-C18:1, periplasm) (PG181abcpp)
   ATP [cytosol] + H2O [cytosol] + Phosphatidylglycerol (dioctadec-11-enoyl, n-C18:1) [cytosol] → ADP [cytosol] + H+ [cytosol] + Phosphate [cytosol] + Phosphatidylglycerol (dioctadec-11-enoyl, n-C18:1) [periplasm]

17. L-Prolinylglycine (Pro-Gly) transport via ABC system (periplasm) (PROGLYabcpp)
   ATP [cytosol] + H2O [cytosol] + L-Prolinylglycine [periplasm] → ADP [cytosol] + H+ [cytosol] + Phosphate [cytosol] + L-Prolinylglycine [cytosol]

18. Putrescine/ornithine antiporter (periplasm) (PTRCORNt7pp)
   Ornithine [cytosol] + Putrescine [periplasm] ⇌ Putrescine [cytosol] + Ornithine [periplasm]

19. D-ribose transport via ABC system (periplasm) (RIBabcpp), EC 3.6.3.17
   ATP [cytosol] + H2O [cytosol] + D-Ribose [periplasm] → ADP [cytosol] + H+ [cytosol] + Phosphate [cytosol] + D-Ribose [cytosol]
   Genes: WP_022934823.1